One subsystem of AGORA2 Escherichia coli O26 H11 str CVM9952, a genome-scale metabolic model of Escherichia coli O26 H11 str CVM9952, version 2.01: 181 reactions and 29 genes (part 1 of 2).

reaction | equation | compartment | EC | gene rule | PMID
14-methyl-hexa-decanoyl-ACP[acyl-carrier-protein] transferase | 14-methyl-hexa-decanoyl-ACP + Coenzyme A ⇌ acyl carrier protein + fa12coa,Anteiso-C17:0 CoA Anteisoheptadecanoyl-CoA | cytosol | 2.3.1.180 | BD54_RS24265 | -
2-methylbutanoyl-CoA[acyl-carrier-protein] transferase | 2-methylbutanoyl-CoA(4-) + acyl carrier protein ⇌ 2-methylbutanoyl-ACP,2-methylbutyryl-ACP + Coenzyme A | cytosol | 2.3.1.180 | BD54_RS24265 | -
12-methyl-tetra-decanoyl-ACP[acyl-carrier-protein] transferase | 12-methyl-tetra-decanoyl-ACP + Coenzyme A ⇌ acyl carrier protein + fa4coa,Anteiso-C15:0 CoA Anteisopentadecanoyl-CoA | cytosol | 2.3.1.180 | BD54_RS24265 | -
2-methylpropionyl-CoA[acyl-carrier-protein] transferase | acyl carrier protein + isobutyryl-CoA(4-) ⇌ 2-methylpropionyl-ACP,isobutyryl-ACP + Coenzyme A | cytosol | 2.3.1.180 | BD54_RS24265 | -
14-methyl-pentadecanoyl-ACP[acyl-carrier-protein] transferase | 14-methyl-pentadecanoyl-ACP + Coenzyme A ⇌ acyl carrier protein + fa6coa,Iso-C16:0 CoA Isohexadecanoyl-CoA | cytosol | 2.3.1.180 | BD54_RS24265 | -
15-methyl-hexa-decanoyl-ACP[acyl-carrier-protein] transferase | 15-methyl-hexa-decanoyl-ACP + Coenzyme A ⇌ acyl carrier protein + fa11coa, Iso-C17:0 CoA Isoheptadecanoyl-CoA | cytosol | 2.3.1.180 | BD54_RS24265 | -
13-methyl-tetra-decanoyl-ACP[acyl-carrier-protein] transferase | 13-methyl-tetra-decanoyl-ACP + Coenzyme A ⇌ acyl carrier protein + fa3coa,Iso-C15:0 CoA Isopentadecanoyl-CoA | cytosol | 2.3.1.180 | BD54_RS24265 | -
12-methyl-tridecanoyl-ACP[acyl-carrier-protein] transferase | 12-methyl-tridecanoyl-ACP + Coenzyme A ⇌ acyl carrier protein + fa1coa,Iso-C14:0 CoA Isotetradecanoyl-CoA | cytosol | 2.3.1.180 | BD54_RS24265 | -
3-methylbutanoyl-CoA[acyl-carrier-protein] transferase | acyl carrier protein + Isovaleryl-CoA ⇌ 3-methylbutanoyl-ACP,isovaleryl-ACP + Coenzyme A | cytosol | 2.3.1.180 | BD54_RS24265 | -
hexadecanoyl-ACP[acyl-carrier-protein] transferase | Coenzyme A + Palmitoyl-ACP (n-C16:0ACP) ⇌ acyl carrier protein + Palmitoyl-CoA (n-C16:0CoA) | cytosol | 2.3.1.180 | BD54_RS24265 | -
stearyl-ACP[acyl-carrier-protein] transferase | Coenzyme A + Octadecanoyl-ACP (n-C18:0ACP) ⇌ acyl carrier protein + Stearoyl-CoA (n-C18:0CoA) | cytosol | 2.3.1.180 | BD54_RS24265 | -
tetradecanoyl-ACP[acyl-carrier-protein] transferase | Coenzyme A + Myristoyl-ACP (n-C14:0ACP) ⇌ acyl carrier protein + Tetradecanoyl-CoA (n-C14:0CoA) | cytosol | 2.3.1.180 | BD54_RS24265 | -
myristoyl-1-acylglycerol-3-phosphate O-acyltransferase | 1-tetradecanoyl-sn-glycerol 3-phosphate + Tetradecanoyl-CoA (n-C14:0CoA) → Coenzyme A + 1,2-ditetradecanoyl-sn-glycerol 3-phosphate | cytosol | 2.3.1.51 | BD54_RS13330 | -
CDP-diacylglycerol synthetase (n-C14:0) | CTP + proton + 1,2-ditetradecanoyl-sn-glycerol 3-phosphate → CDP-1,2-ditetradecanoylglycerol + Diphosphate | cytosol | 2.7.7.41 | BD54_RS16125 or BD54_RS03960 | -
CDP-Diacylglycerol pyrophostatase (n-C14:0) | CDP-1,2-ditetradecanoylglycerol + Water → CMP + 2 proton + 1,2-ditetradecanoyl-sn-glycerol 3-phosphate | cytosol | 3.6.1.26 | BD54_RS11175 | -
Phosphatidylglycerol synthase (n-C14:0) | CDP-1,2-ditetradecanoylglycerol + Glycerol 3-phosphate → CMP + proton + Phosphatidylglycerophosphate (ditetradecanoyl, n-C14:0) | cytosol | 2.7.8.5 | BD54_RS05580 or BD54_RS03965 | -
phosphatidylglycerol phosphate phosphatase (n-C14:0) | Water + Phosphatidylglycerophosphate (ditetradecanoyl, n-C14:0) → Phosphatidylglycerol (ditetradecanoyl, n-C14:0) + hydrogenphosphate | cytosol | 3.1.3.27 | BD54_RS25125 or BD54_RS16405 | -
myristoyl-cardiolipin synthase | 2 Phosphatidylglycerol (ditetradecanoyl, n-C14:0) ⇌ cardiolipin (tetratetradecanoyl, n-C14:0) + Glycerol | cytosol | 2.7.8.- | BD54_RS05810 or BD54_RS02155 | -
palmitoyl-cardiolipin synthase | 2 Phosphatidylglycerol (dihexadecanoyl, n-C16:0) ⇌ cardiolipin (tetrahexadecanoyl, n-C16:0) + Glycerol | cytosol | 2.7.8.- | BD54_RS02155 or BD54_RS05810 | -
stearoyl-cardiolipin synthase | 2 Phosphatidylglycerol (dioctadecanoyl, n-C18:0) ⇌ cardiolipin (tetraoctadecanoyl, n-C18:0) + Glycerol | cytosol | 2.7.8.- | BD54_RS02155 or BD54_RS05810 | -
anteisopentadecanoyl-cardiolipin synthase | 2 Phosphatidylglycerol (12-methyl-tetradecanoyl, anteiso-C15) ⇌ cardiolipin (12-methyl-tetradecanoyl, anteiso-C15) + Glycerol | cytosol | 2.7.8.- | BD54_RS05810 or BD54_RS02155 | -
anteisoheptadecanoyl-cardiolipin synthase | 2 Phosphatidylglycerol (14-methyl-hexadecanoyl, anteiso-C17) ⇌ cardiolipin (14-methyl-hexadecanoyl, anteiso-C17) + Glycerol | cytosol | 2.7.8.- | BD54_RS02155 or BD54_RS05810 | -
isotetradecanoyl-cardiolipin synthase | 2 Phosphatidylglycerol (12-methyltridecanoyl, iso-C14) ⇌ cardiolipin (12-methyl-tridecanoyl, iso-C14) + Glycerol | cytosol | 2.7.8.- | BD54_RS05810 or BD54_RS02155 | -
isopentadecanoyl-cardiolipin synthase | 2 Phosphatidylglycerol (13-methyltetradecanoyl, iso-C15) ⇌ cardiolipin (13-methyl-tetradecanoyl, iso-C15) + Glycerol | cytosol | 2.7.8.- | BD54_RS02155 or BD54_RS05810 | -
isohexadecanoyl-cardiolipin synthase | 2 Phosphatidylglycerol (14-methylpentadecanoyl, iso-C16) ⇌ cardiolipin (14-methyl-pentadecanoyl, iso-C16) + Glycerol | cytosol | 2.7.8.- | BD54_RS05810 or BD54_RS02155 | -
isoheptadecanoyl-cardiolipin synthase | 2 Phosphatidylglycerol (15-methyl-hexadecanoyl, iso-C17) ⇌ cardiolipin (15-methyl-hexadecanoyl, iso-C17) + Glycerol | cytosol | 2.7.8.- | BD54_RS05810 or BD54_RS02155 | -
Glycerol dehydrogenase | Glycerol + Nicotinamide adenine dinucleotide → glycerone + proton + Nicotinamide adenine dinucleotide - reduced | cytosol | 1.1.1.6 | BD54_RS04645 or BD54_RS25925 | -
Glycerol Kinase | ATP + Glycerol → ADP + Glycerol 3-phosphate + proton | cytosol | 2.7.1.30 | BD54_RS11215 | -
glycerol-3-phosphate acyltransferase (C12:0) | Dodecanoyl-ACP (n-C12:0ACP) + Glycerol 3-phosphate → 1-acyl-sn-glycerol 3-phosphate(2-) + acyl carrier protein | cytosol | 2.3.1.15 | BD54_RS26890 or (BD54_RS24255 and BD54_RS09895) | -
1-tetradecanoyl-sn-glycerol 3-phosphate O-acyltransferase (n-C12:0) | 1-acyl-sn-glycerol 3-phosphate(2-) + Dodecanoyl-ACP (n-C12:0ACP) → acyl carrier protein + 1,2-didodecanoyl-sn-glycerol 3-phosphate | cytosol | 2.3.1.51 | BD54_RS13330 | -
CDP-diacylglycerol synthetase (n-C12:0) | CTP + proton + 1,2-didodecanoyl-sn-glycerol 3-phosphate → CDP-1,2-didodecanoylglycerol + Diphosphate | cytosol | 2.7.7.41 | BD54_RS03960 or BD54_RS16125 | -
CDP-Diacylglycerol pyrophostatase (n-C12:0) | CDP-1,2-didodecanoylglycerol + Water → CMP + 2 proton + 1,2-didodecanoyl-sn-glycerol 3-phosphate | cytosol | 3.6.1.26 | BD54_RS11175 | -
Phosphatidylglycerol synthase (n-C12:0) | CDP-1,2-didodecanoylglycerol + Glycerol 3-phosphate → CMP + proton + Phosphatidylglycerophosphate (didodecanoyl, n-C12:0) | cytosol | 2.7.8.5 | BD54_RS03965 or BD54_RS05580 | -
phosphatidylglycerol phosphate phosphatase (n-C14:0) | Water + Phosphatidylglycerophosphate (didodecanoyl, n-C12:0) → Phosphatidylglycerol (didodecanoyl, n-C12:0) + hydrogenphosphate | cytosol | 3.1.3.27 | BD54_RS25125 or BD54_RS16405 | -
Lysophospholipase L1 (2-acylglycerophosphotidate, n-C12:0) | 1-acyl-sn-glycerol 3-phosphate(2-) + Water → laurate + Glycerol 3-phosphate + proton | cytosol | 3.1.1.5 | BD54_RS21970 | -
glycerol-3-phosphate acyltransferase (C14:0) | Glycerol 3-phosphate + Myristoyl-ACP (n-C14:0ACP) → 1-tetradecanoyl-sn-glycerol 3-phosphate + acyl carrier protein | cytosol | 2.3.1.15 | BD54_RS26890 or (BD54_RS24255 and BD54_RS09895) | -
1-tetradecanoyl-sn-glycerol 3-phosphate O-acyltransferase (n-C14:0) | 1-tetradecanoyl-sn-glycerol 3-phosphate + Myristoyl-ACP (n-C14:0ACP) → acyl carrier protein + 1,2-ditetradecanoyl-sn-glycerol 3-phosphate | cytosol | 2.3.1.51 | BD54_RS13330 | -
Lysophospholipase L1 (2-acylglycerophosphotidate, n-C14:0) | 1-tetradecanoyl-sn-glycerol 3-phosphate + Water → Glycerol 3-phosphate + proton + tetradecanoate (n-C14:0) | cytosol | 3.1.1.5 | BD54_RS21970 | -
glycerol-3-phosphate acyltransferase (C14:1) | Glycerol 3-phosphate + cis-tetradec-7-enoyl-[acyl-carrier protein] (n-C14:1) → 1-tetradec-7-enoyl-sn-glycerol 3-phosphate + acyl carrier protein | cytosol | 2.3.1.15 | BD54_RS26890 or (BD54_RS09895 and BD54_RS24255) | -
1-tetradec-7-enoyl-sn-glycerol 3-phosphate O-acyltransferase (n-C14:1) | 1-tetradec-7-enoyl-sn-glycerol 3-phosphate + cis-tetradec-7-enoyl-[acyl-carrier protein] (n-C14:1) → acyl carrier protein + 1,2-ditetradec-7-enoyl-sn-glycerol 3-phosphate | cytosol | 2.3.1.51 | BD54_RS13330 | -
CDP-diacylglycerol synthetase (n-C14:1) | CTP + proton + 1,2-ditetradec-7-enoyl-sn-glycerol 3-phosphate → CDP-1,2-ditetradec-7-enoylglycerol + Diphosphate | cytosol | 2.7.7.41 | BD54_RS16125 or BD54_RS03960 | -
CDP-Diacylglycerol pyrophostatase (n-C14:1) | CDP-1,2-ditetradec-7-enoylglycerol + Water → CMP + 2 proton + 1,2-ditetradec-7-enoyl-sn-glycerol 3-phosphate | cytosol | 3.6.1.26 | BD54_RS11175 | -
Phosphatidylglycerol synthase (n-C14:1) | CDP-1,2-ditetradec-7-enoylglycerol + Glycerol 3-phosphate → CMP + proton + Phosphatidylglycerophosphate (ditetradec-7-enoyl, n-C14:1) | cytosol | 2.7.8.5 | BD54_RS03965 or BD54_RS05580 | -
phosphatidylglycerol phosphate phosphatase (n-C14:1) | Water + Phosphatidylglycerophosphate (ditetradec-7-enoyl, n-C14:1) → Phosphatidylglycerol (ditetradec-7-enoyl, n-C14:1) + hydrogenphosphate | cytosol | 3.1.3.27 | BD54_RS25125 or BD54_RS16405 | -
Lysophospholipase L1 (2-acylglycerophosphotidate, n-C14:1) | 1-tetradec-7-enoyl-sn-glycerol 3-phosphate + Water → Glycerol 3-phosphate + proton + tetradecenoate (n-C14:1) | cytosol | 3.1.1.5 | BD54_RS21970 | -
glycerol-3-phosphate acyltransferase (C16:0) | Glycerol 3-phosphate + Palmitoyl-ACP (n-C16:0ACP) → 1-hexadecanoyl-sn-glycerol 3-phosphate + acyl carrier protein | cytosol | 2.3.1.15 | BD54_RS26890 or (BD54_RS24255 and BD54_RS09895) | -
palmitoyl-1-acylglycerol-3-phosphate O-acyltransferase | 1-hexadecanoyl-sn-glycerol 3-phosphate + Palmitoyl-CoA (n-C16:0CoA) → Coenzyme A + 1,2-dihexadecanoyl-sn-glycerol 3-phosphate | cytosol | 2.3.1.51 | BD54_RS13330 | -
CDP-diacylglycerol synthetase (n-C16:0) | CTP + proton + 1,2-dihexadecanoyl-sn-glycerol 3-phosphate → CDP-1,2-dihexadecanoylglycerol + Diphosphate | cytosol | 2.7.7.41 | BD54_RS03960 or BD54_RS16125 | -
CDP-Diacylglycerol pyrophostatase (n-C16:0) | CDP-1,2-dihexadecanoylglycerol + Water → CMP + 2 proton + 1,2-dihexadecanoyl-sn-glycerol 3-phosphate | cytosol | 3.6.1.26 | BD54_RS11175 | -
Phosphatidylglycerol synthase (n-C16:0) | CDP-1,2-dihexadecanoylglycerol + Glycerol 3-phosphate → CMP + proton + Phosphatidylglycerophosphate (dihexadecanoyl, n-C16:0) | cytosol | 2.7.8.5 | BD54_RS05580 or BD54_RS03965 | -
phosphatidylglycerol phosphate phosphatase (n-C16:0) | Water + Phosphatidylglycerophosphate (dihexadecanoyl, n-C16:0) → Phosphatidylglycerol (dihexadecanoyl, n-C16:0) + hydrogenphosphate | cytosol | 3.1.3.27 | BD54_RS25125 or BD54_RS16405 | -
1-hexadecanoyl-sn-glycerol 3-phosphate O-acyltransferase (n-C16:0) | 1-hexadecanoyl-sn-glycerol 3-phosphate + Palmitoyl-ACP (n-C16:0ACP) → acyl carrier protein + 1,2-dihexadecanoyl-sn-glycerol 3-phosphate | cytosol | 2.3.1.51 | BD54_RS13330 | -
Lysophospholipase L1 (2-acylglycerophosphotidate, n-C16:0) | 1-hexadecanoyl-sn-glycerol 3-phosphate + Water → Glycerol 3-phosphate + proton + Hexadecanoate (n-C16:0) | cytosol | 3.1.1.5 | BD54_RS21970 | -
glycerol-3-phosphate acyltransferase (C16:1) | Glycerol 3-phosphate + cis-hexadec-9-enoyl-[acyl-carrier protein] (n-C16:1) → 1-hexadec-9-enoyl-sn-glycerol 3-phosphate + acyl carrier protein | cytosol | 2.3.1.15 | BD54_RS26890 or (BD54_RS09895 and BD54_RS24255) | -
1-hexadec-7-enoyl-sn-glycerol 3-phosphate O-acyltransferase (n-C16:1) | 1-hexadec-9-enoyl-sn-glycerol 3-phosphate + cis-hexadec-9-enoyl-[acyl-carrier protein] (n-C16:1) → acyl carrier protein + 1,2-dihexadec-9-enoyl-sn-glycerol 3-phosphate | cytosol | 2.3.1.51 | BD54_RS13330 | -
CDP-diacylglycerol synthetase (n-C16:1) | CTP + proton + 1,2-dihexadec-9-enoyl-sn-glycerol 3-phosphate → CDP-1,2-dihexadec-9-enoylglycerol + Diphosphate | cytosol | 2.7.7.41 | BD54_RS16125 or BD54_RS03960 | -
CDP-Diacylglycerol pyrophostatase (n-C16:1) | CDP-1,2-dihexadec-9-enoylglycerol + Water → CMP + 2 proton + 1,2-dihexadec-9-enoyl-sn-glycerol 3-phosphate | cytosol | 3.6.1.26 | BD54_RS11175 | -
Phosphatidylglycerol synthase (n-C16:1) | CDP-1,2-dihexadec-9-enoylglycerol + Glycerol 3-phosphate → CMP + proton + Phosphatidylglycerophosphate (dihexadec-9-enoyl, n-C16:1) | cytosol | 2.7.8.5 | BD54_RS05580 or BD54_RS03965 | -
phosphatidylglycerol phosphate phosphatase (n-C16:1) | Water + Phosphatidylglycerophosphate (dihexadec-9-enoyl, n-C16:1) → Phosphatidylglycerol (dihexadec-9-enoyl, n-C16:1) + hydrogenphosphate | cytosol | 3.1.3.27 | BD54_RS25125 or BD54_RS16405 | -
Lysophospholipase L1 (2-acylglycerophosphotidate, n-C16:1) | 1-hexadec-9-enoyl-sn-glycerol 3-phosphate + Water → Glycerol 3-phosphate + proton + Hexadecenoate (n-C16:1) | cytosol | 3.1.1.5 | BD54_RS21970 | -
glycerol-3-phosphate acyltransferase (C18:0) | Glycerol 3-phosphate + Octadecanoyl-ACP (n-C18:0ACP) → 1-octadecanoyl-sn-glycerol 3-phosphate + acyl carrier protein | cytosol | 2.3.1.15 | BD54_RS26890 or (BD54_RS24255 and BD54_RS09895) | -
stearoyl-1-acylglycerol-3-phosphate O-acyltransferase | 1-octadecanoyl-sn-glycerol 3-phosphate + Stearoyl-CoA (n-C18:0CoA) → Coenzyme A + 1,2-dioctadecanoyl-sn-glycerol 3-phosphate | cytosol | 2.3.1.51 | BD54_RS13330 | -
CDP-diacylglycerol synthetase (n-C18:0) | CTP + proton + 1,2-dioctadecanoyl-sn-glycerol 3-phosphate → CDP-1,2-dioctadecanoylglycerol + Diphosphate | cytosol | 2.7.7.41 | BD54_RS03960 or BD54_RS16125 | -
CDP-Diacylglycerol pyrophostatase (n-C18:0) | CDP-1,2-dioctadecanoylglycerol + Water → CMP + 2 proton + 1,2-dioctadecanoyl-sn-glycerol 3-phosphate | cytosol | 3.6.1.26 | BD54_RS11175 | -
Phosphatidylglycerol synthase (n-C18:0) | CDP-1,2-dioctadecanoylglycerol + Glycerol 3-phosphate → CMP + proton + Phosphatidylglycerophosphate (dioctadecanoyl, n-C18:0) | cytosol | 2.7.8.5 | BD54_RS05580 or BD54_RS03965 | -
phosphatidylglycerol phosphate phosphatase (n-C18:0) | Water + Phosphatidylglycerophosphate (dioctadecanoyl, n-C18:0) → Phosphatidylglycerol (dioctadecanoyl, n-C18:0) + hydrogenphosphate | cytosol | 3.1.3.27 | BD54_RS25125 or BD54_RS16405 | -
Phosphatidylserine syntase (n-C18:0) | CDP-1,2-dioctadecanoylglycerol + L-serine → CMP + proton + phosphatidylserine (dioctadecanoyl, n-C18:0) | cytosol | 2.7.8.8 | - | -
Phosphatidylserine decarboxylase (n-C18:0) | proton + phosphatidylserine (dioctadecanoyl, n-C18:0) → Carbon dioxide + phosphatidylethanolamine (dioctadecanoyl, n-C18:0) | cytosol | 4.1.1.65 | BD54_RS13955 | -
1-octadecanoyl-sn-glycerol 3-phosphate O-acyltransferase (n-C18:0) | 1-octadecanoyl-sn-glycerol 3-phosphate + Octadecanoyl-ACP (n-C18:0ACP) → acyl carrier protein + 1,2-dioctadecanoyl-sn-glycerol 3-phosphate | cytosol | 2.3.1.51 | BD54_RS13330 | -
Lysophospholipase L1 (2-acylglycerophosphotidate, n-C18:0) | 1-octadecanoyl-sn-glycerol 3-phosphate + Water → Glycerol 3-phosphate + proton + octadecanoate (n-C18:0) | cytosol | 3.1.1.5 | BD54_RS21970 | -
glycerol-3-phosphate acyltransferase (C18:1) | Glycerol 3-phosphate + cis-octadec-11-enoyl-[acyl-carrier protein] (n-C18:1) → 1-octadec-11-enoyl-sn-glycerol 3-phosphate + acyl carrier protein | cytosol | 2.3.1.15 | BD54_RS26890 or (BD54_RS24255 and BD54_RS09895) | -
1-octadec-7-enoyl-sn-glycerol 3-phosphate O-acyltransferase (n-C18:1) | 1-octadec-11-enoyl-sn-glycerol 3-phosphate + cis-octadec-11-enoyl-[acyl-carrier protein] (n-C18:1) → acyl carrier protein + 1,2-dioctadec-11-enoyl-sn-glycerol 3-phosphate | cytosol | 2.3.1.51 | BD54_RS13330 | -
CDP-diacylglycerol synthetase (n-C18:1) | CTP + proton + 1,2-dioctadec-11-enoyl-sn-glycerol 3-phosphate → CDP-1,2-dioctadec-11-enoylglycerol + Diphosphate | cytosol | 2.7.7.41 | BD54_RS16125 or BD54_RS03960 | -
CDP-Diacylglycerol pyrophostatase (n-C18:1) | CDP-1,2-dioctadec-11-enoylglycerol + Water → CMP + 2 proton + 1,2-dioctadec-11-enoyl-sn-glycerol 3-phosphate | cytosol | 3.6.1.26 | BD54_RS11175 | -
Phosphatidylglycerol synthase (n-C18:1) | CDP-1,2-dioctadec-11-enoylglycerol + Glycerol 3-phosphate → CMP + proton + Phosphatidylglycerophosphate (dioctadec-11-enoyl, n-C18:1) | cytosol | 2.7.8.5 | BD54_RS03965 or BD54_RS05580 | -
phosphatidylglycerol phosphate phosphatase (n-C18:1) | Water + Phosphatidylglycerophosphate (dioctadec-11-enoyl, n-C18:1) → Phosphatidylglycerol (dioctadec-11-enoyl, n-C18:1) + hydrogenphosphate | cytosol | 3.1.3.27 | BD54_RS25125 or BD54_RS16405 | -
Lysophospholipase L1 (2-acylglycerophosphotidate, n-C18:1) | 1-octadec-11-enoyl-sn-glycerol 3-phosphate + Water → Glycerol 3-phosphate + proton + octadecenoate (n-C18:1) | cytosol | 3.1.1.5 | BD54_RS21970 | -
anteisopentadecanoyl-glycerol-3-phosphate O-acyltransferase | fa4coa,Anteiso-C15:0 CoA Anteisopentadecanoyl-CoA + Glycerol 3-phosphate + proton → 1-anteisopentadecanoyl-sn-glycerol 3-phosphate (12-methyl-tetradecanoyl, anteiso-C15) + Coenzyme A | cytosol | 2.3.1.15 | BD54_RS26890 or (BD54_RS24255 and BD54_RS09895) | -
anteisopentadecanoyl-1-acylglycerol-3-phosphate O-acyltransferase | 1-anteisopentadecanoyl-sn-glycerol 3-phosphate (12-methyl-tetradecanoyl, anteiso-C15) + fa4coa,Anteiso-C15:0 CoA Anteisopentadecanoyl-CoA → Coenzyme A + proton + 1,2-dianteisopentadecanoyl-sn-glycerol 3-phosphate (12-methyl-tetradecanoyl, anteiso-C15) | cytosol | 2.3.1.51 | BD54_RS13330 | -
anteisopentadecanoyl-phosphatidate cytidylyltransferase | CTP + proton + 1,2-dianteisopentadecanoyl-sn-glycerol 3-phosphate (12-methyl-tetradecanoyl, anteiso-C15) → CDP-1,2-dianteisopentadecanoylglycerol (12-methyl-tetradecanoyl, anteiso-C15) + Diphosphate | cytosol | 2.7.7.41 | BD54_RS03960 or BD54_RS16125 | -
anteisopentadecanoyl-CDPdiacylglycerolsn-glycerol-3-phosphate 3-phosphatidyltransferase | CDP-1,2-dianteisopentadecanoylglycerol (12-methyl-tetradecanoyl, anteiso-C15) + Glycerol 3-phosphate → CMP + proton + Phosphatidylglycerophosphate (12-methyl-tetradecanoyl, anteiso-C15) | cytosol | 2.7.8.5 | BD54_RS05580 or BD54_RS03965 | -
anteisopentadecanoyl-Phosphatidylglycerophosphate phosphohydrolase | Water + Phosphatidylglycerophosphate (12-methyl-tetradecanoyl, anteiso-C15) → Phosphatidylglycerol (12-methyl-tetradecanoyl, anteiso-C15) + hydrogenphosphate | cytosol | 3.1.3.27 | BD54_RS25125 or BD54_RS16405 | -
anteisoheptadecanoyl-glycerol-3-phosphate O-acyltransferase | fa12coa,Anteiso-C17:0 CoA Anteisoheptadecanoyl-CoA + Glycerol 3-phosphate → 1-anteisoheptadecanoyl-sn-glycerol 3-phosphate (14-methyl-hexadecanoyl, anteiso-C17) + Coenzyme A | cytosol | 2.3.1.15 | BD54_RS26890 or (BD54_RS09895 and BD54_RS24255) | -
anteisoheptadecanoyl-1-acylglycerol-3-phosphate O-acyltransferase | 1-anteisoheptadecanoyl-sn-glycerol 3-phosphate (14-methyl-hexadecanoyl, anteiso-C17) + fa12coa,Anteiso-C17:0 CoA Anteisoheptadecanoyl-CoA → Coenzyme A + 1,2-dianteisoheptadecanoyl-sn-glycerol 3-phosphate (14-methyl-hexadecanoyl, anteiso-C17) | cytosol | 2.3.1.51 | BD54_RS13330 | -
anteisoheptadecanoyl-phosphatidate cytidylyltransferase | CTP + proton + 1,2-dianteisoheptadecanoyl-sn-glycerol 3-phosphate (14-methyl-hexadecanoyl, anteiso-C17) → CDP-1,2-dianteisoheptadecanoylglycerol (14-methyl-hexadecanoyl, anteiso-C17) + Diphosphate | cytosol | 2.7.7.41 | BD54_RS03960 or BD54_RS16125 | -
anteisoheptadecanoyl-CDPdiacylglycerolsn-glycerol-3-phosphate 3-phosphatidyltransferase | CDP-1,2-dianteisoheptadecanoylglycerol (14-methyl-hexadecanoyl, anteiso-C17) + Glycerol 3-phosphate → CMP + proton + Phosphatidylglycerophosphate (14-methyl-hexadecanoyl, anteiso-C17) | cytosol | 2.7.8.5 | BD54_RS05580 or BD54_RS03965 | -
anteisoheptadecanoyl-Phosphatidylglycerophosphate phosphohydrolase | Water + Phosphatidylglycerophosphate (14-methyl-hexadecanoyl, anteiso-C17) → Phosphatidylglycerol (14-methyl-hexadecanoyl, anteiso-C17) + hydrogenphosphate | cytosol | 3.1.3.27 | BD54_RS25125 or BD54_RS16405 | -
anteisoheptadecanoyl-CDPdiacylglycerol-serine O-phosphatidyltransferase | CDP-1,2-dianteisoheptadecanoylglycerol (14-methyl-hexadecanoyl, anteiso-C17) + L-serine → CMP + proton + Phosphatidylserine (14-methyl-hexadecanoyl, anteiso-C17) | cytosol | 2.7.8.8 | - | -
anteisoheptadecanoyl-phosphatidylserine decarboxylase | proton + Phosphatidylserine (14-methyl-hexadecanoyl, anteiso-C17) → Carbon dioxide + Phosphatidylethanolamine (14-methyl-hexadecanoyl, anteiso-C17) | cytosol | 4.1.1.65 | BD54_RS13955 | -
isotetradecanoyl-glycerol-3-phosphate O-acyltransferase | Glycerol 3-phosphate + proton + fa1coa,Iso-C14:0 CoA Isotetradecanoyl-CoA → 1-isotetradecanoyl-sn-glycerol 3-phosphate (12-methyl-tridecanoyl, iso-C14) + Coenzyme A | cytosol | 2.3.1.15 | BD54_RS26890 or (BD54_RS09895 and BD54_RS24255) | -
isotetradecanoyl-1-acylglycerol-3-phosphate O-acyltransferase | 1-isotetradecanoyl-sn-glycerol 3-phosphate (12-methyl-tridecanoyl, iso-C14) + fa1coa,Iso-C14:0 CoA Isotetradecanoyl-CoA → Coenzyme A + proton + 1,2-diisotetradecanoyl-sn-glycerol 3-phosphate (12-methyl-tridecanoyl, iso-C14) | cytosol | 2.3.1.51 | BD54_RS13330 | -

Subsystem: Glycerophospholipid metabolism